Cobalamin transport and metabolism - Flavobacterium psychrophilum V4-24
KEGG pathway fpw04980
Organism: Flavobacterium psychrophilum V4-24 (Prokaryotes > Bacteria > Bacteroidota > Flavobacterium)
Projected from a reference pathway through KEGG orthologs, so not all of it need apply to this organism.
Only part of this genome's gene assignments is listed here.
Class: Organismal Systems > Digestive system

## Interactions and regulation (reference wiring, genes placed by orthology)
* Key: -> activation, -| inhibition, => induced expression, =| repressed expression, --- binding, -+- dissociation, ..> indirect effect, -/- lost interaction, ... state change.
* IA04_02835 [MMAB] -> Cob(II)alamin (binding/association)
* Cobamide coenzyme -> IA04_05230 [MUT]/IA04_05240 [MUT]

## Genes
* IA04_02835: cob(I)yrinic acid a c-diamide adenosyltransferase [K00798; EC 2.5.1.17]
* IA04_05230: methylmalonyl-CoA mutase [K01847; EC 5.4.99.2]
* IA04_05240: methylmalonyl-CoA mutase [K01847; EC 5.4.99.2]
